One subsystem of Betaproteobacteria_bacterium (AuReMe/HoloInteract), a genome-scale metabolic model of Betaproteobacteria bacterium: 8 reactions and 11 genes.

1. phosphopyruvate hydratase
   2-phospho-D-glycerate <=> phosphoenolpyruvate + H2O  (cytosol)
   Genes: (IPN24_10530) or (IPN24_14175)

2. phosphoenolpyruvate carboxykinase (GTP)
   GTP + oxaloacetate <=> CO2 + phosphoenolpyruvate + GDP  (cytosol)
   Genes: IPN24_10405

3. class I fructose-bisphosphate aldolase
   β-D-fructofuranose 1,6-bisphosphate <=> D-glyceraldehyde 3-phosphate + glycerone phosphate  (cytosol)
   Genes: (IPN24_10670) or (IPN24_08870)

4. triose-phosphate isomerase
   D-glyceraldehyde 3-phosphate <=> glycerone phosphate  (cytosol)
   Genes: (IPN24_00930) or (IPN24_01725)

5. type I glyceraldehyde-3-phosphate dehydrogenase
   D-glyceraldehyde 3-phosphate + phosphate + NAD+ <=> H+ + 3-phospho-D-glyceroyl phosphate + NADH  (cytosol)
   Genes: IPN24_08915

6. class 1 fructose-bisphosphatase
   β-D-fructofuranose 1,6-bisphosphate + H2O => β-D-fructofuranose 6-phosphate + phosphate  (cytosol)
   Genes: IPN24_08805

7. glucose-6-phosphate isomerase
   α-D-glucose 6-phosphate <=> β-D-fructofuranose 6-phosphate  (cytosol)
   Genes: IPN24_09600

8. malate dehydrogenase
   (S)-malate + NAD+ <=> oxaloacetate + NADH + H+  (cytosol)
   Genes: IPN24_01855

Subsystem: gluconeogenesis III